One subsystem of EMBL GEMs Photobacterium damselae subsp damselae KC Na 1, a genome-scale metabolic model of Photobacterium damselae subsp damselae KC Na 1: 16 reactions and 2 genes.
The model file names no subsystems; reactions are grouped by the subsystem or pathway that their identifiers have in BiGG, VMH, KEGG or MetaCyc, so a group may be only a fragment of its pathway.

1. 3 Hydroxyacyl ACPCoA Transacylase
   (R)-3-Hydroxyhexanoyl-[acyl-carrier protein] + CoA ⇌ Acyl carrier protein + (R)-Hydroxyhexanoyl-CoA  (cytosol)

2. PHAPC60
   (R)-Hydroxyhexanoyl-CoA + Medium-chain length Polyhydroxyalkanoate growing. → CoA + C6:0-Medium-chain length Polyhydroxyalkanoate  (cytosol)
   Genes: WP_065170287.1

3. DPHAPC60
   CoA + C6:0-Medium-chain length Polyhydroxyalkanoate → (R)-Hydroxyhexanoyl-CoA + Medium-chain length Polyhydroxyalkanoate growing.  (cytosol)

4. 3R  3 Hydroxyacyl CoANADP oxidoreductase, EC 1.1.1.36
   3-Oxohexanoyl-CoA + H+ + NADPH ⇌ NADP+ + (R)-Hydroxyhexanoyl-CoA  (cytosol)
   Genes: WP_086366676.1

5. PHAPC100
   (R)-Hydroxydecanoyl-CoA + Medium-chain length Polyhydroxyalkanoate growing. → CoA + C10:0-Medium-chain length Polyhydroxyalkanoate.  (cytosol)
   Genes: WP_065170287.1

6. DPHAPC100
   CoA + C10:0-Medium-chain length Polyhydroxyalkanoate. → (R)-Hydroxydecanoyl-CoA + Medium-chain length Polyhydroxyalkanoate growing.  (cytosol)

7. PHAPC120
   (R)-3-Hydroxydodecanoyl-CoA + Medium-chain length Polyhydroxyalkanoate growing. → CoA + C12:0-Medium-chain length Polyhydroxyalkanoate.  (cytosol)
   Genes: WP_065170287.1

8. DPHAPC120
   CoA + C12:0-Medium-chain length Polyhydroxyalkanoate. → (R)-3-Hydroxydodecanoyl-CoA + Medium-chain length Polyhydroxyalkanoate growing.  (cytosol)

9. PHAPC121
   (R)-Hydroxydodecanoyl-5-en-CoA + Medium-chain length Polyhydroxyalkanoate growing. → CoA + C12:1-Medium-chain length Polyhydroxyalkanoate.  (cytosol)
   Genes: WP_065170287.1

10. DPHAPC121
   CoA + C12:1-Medium-chain length Polyhydroxyalkanoate. → (R)-Hydroxydodecanoyl-5-en-CoA + Medium-chain length Polyhydroxyalkanoate growing.  (cytosol)

11. PHAPC140
   (R)-3-hydroxytetradecanoyl-coa + Medium-chain length Polyhydroxyalkanoate growing. → CoA + C14:0-Medium-chain length Polyhydroxyalkanoate.  (cytosol)
   Genes: WP_065170287.1

12. DPHAPC140
   CoA + C14:0-Medium-chain length Polyhydroxyalkanoate. → (R)-3-hydroxytetradecanoyl-coa + Medium-chain length Polyhydroxyalkanoate growing.  (cytosol)

13. PHAPC141
   (R)-3-hydroxy-cis-myristol-7-eoyl-CoA + Medium-chain length Polyhydroxyalkanoate growing. → CoA + C14:1-Medium-chain length Polyhydroxyalkanoate.  (cytosol)
   Genes: WP_065170287.1

14. DPHAPC141
   CoA + C14:1-Medium-chain length Polyhydroxyalkanoate. → (R)-3-hydroxy-cis-myristol-7-eoyl-CoA + Medium-chain length Polyhydroxyalkanoate growing.  (cytosol)

15. PHAPC80
   (R)-Hydroxyoctanoyl-CoA + Medium-chain length Polyhydroxyalkanoate growing. → CoA + C8:0-Medium-chain length Polyhydroxyalkanoate.  (cytosol)
   Genes: WP_065170287.1

16. DPHAPC80
   CoA + C8:0-Medium-chain length Polyhydroxyalkanoate. → (R)-Hydroxyoctanoyl-CoA + Medium-chain length Polyhydroxyalkanoate growing.  (cytosol)

Subsystem: PHAs Metabolism